Organism: Saccharomyces cerevisiae S288C
Source: YMDB

## Proteins
Probable 1-acyl-sn-glycerol-3-phosphate acyltransferase (SLC1, YDL052C, P33333); Glycerol-3-phosphate O-acyltransferase 1 (GPT1, YBL011W, P32784); Glycerol-3-phosphate O-acyltransferase 2 (GPT2, YKR067W, P36148); Lysophospholipid acyltransferase (ALE1, YOR175C, Q08548); CDP-diacylglycerol--glycerol-3-phosphate 3-phosphatidyltransferase (PGS1, YCL004W, P25578); Phosphatidate cytidylyltransferase (CDS1, YBR029C, P38221); Cardiolipin synthase (CRD1, YDL142C, Q07560); Lipase 5 (TGL5, YOR081C, Q12043); Lipase 4 (TGL4, YKR089C, P36165); Phosphatidylglycerophosphatase GEP4, mitochondrial (GEP4, YHR100C, P38812); Taz1p (N1NWI7); Cld1p (N1P9W4); Mitochondrial distribution and morphology protein 35 (MDM35, YKL053C-A, O60200); Mitochondrial distribution and morphology protein 10 (MDM10, YAL010C, P18409); Maintenance of mitochondrial morphology protein 1 (MMM1, YLL006W, P41800); Mitochondrial distribution and morphology protein 34 (MDM34, YGL219C, P53083); Phosphatidate cytidylyltransferase, mitochondrial (TAM41, YGR046W, P53230); Protein UPS1, mitochondrial (UPS1, YLR193C, Q05776); Lysophosphatidic acid:oleoyl-CoA acyltransferase 1 (LOA1, YPR139C, Q06508); Mitochondrial distribution and morphology protein 12 (MDM12, YOL009C, Q92328)

## Metabolites
Coenzyme A; Glycerol 3-phosphate; Pyrophosphate; LPA(16:0/0:0); Cytidine triphosphate; Palmityl-CoA; Dihydroxyacetone phosphate; Cytidine monophosphate; NADPH; NADP; hexadec-2-enoyl-CoA; palmitoyl-CoA; hydron; water; phosphate; PA(16:0/16:1(9Z)); PG(16:0/16:1(9Z)); CL(16:0/16:1(9Z)/18:0/18:0); 1-MLCL(0:0/16:0/16:0/16:0); 2-MLCL(16:0/16:0/16:0/0:0); CDP-DG(16:0/16:1(9Z)); CDP-DG(18:0/18:0); PGP(16:0/16:1(9Z)); Glycerone phosphate

## Reactions of these enzymes among the pathway's metabolites
1. PA(16:0/16:1(9Z)) + Hydrogen Ion + Cytidine triphosphate => Pyrophosphate + CDP-DG(16:0/16:1(9Z)); enzyme: Phosphatidate cytidylyltransferase (CDS1), Phosphatidate cytidylyltransferase, mitochondrial (TAM41)
2. CDP-DG(16:0/16:1(9Z)) + Glycerol 3-phosphate => PGP(16:0/16:1(9Z)) + Hydrogen Ion + Cytidine monophosphate; enzyme: CDP-diacylglycerol--glycerol-3-phosphate 3-phosphatidyltransferase (PGS1)
3. PGP(16:0/16:1(9Z)) + Water => Phosphate + PG(16:0/16:1(9Z)); enzyme: Phosphatidylglycerophosphatase GEP4, mitochondrial (GEP4)
4. PG(16:0/16:1(9Z)) + CDP-DG(18:0/18:0) => Cytidine monophosphate + Hydrogen Ion + CL(16:0/16:1(9Z)/18:0/18:0); enzyme: Cardiolipin synthase (CRD1)
5. CL(16:0/16:1(9Z)/18:0/18:0) => 1-MLCL(0:0/16:0/16:0/16:0); enzyme: Cld1p (N1P9W4)
6. 2-MLCL(16:0/16:0/16:0/0:0) => CL(16:0/16:1(9Z)/18:0/18:0); enzyme: Taz1p (N1NWI7)

Pathway: Cardiolipin Biosynthesis CL(16:0/16:1(9Z)/18:0/18:0) (PW012552)